KBase model GCF_000009925.1: Propanoate metabolism
Organism: Bacteroides fragilis YCH46
6 reactions and 9 genes.
The model file names no subsystems; reactions are grouped by the subsystem or pathway that their identifiers have in BiGG, VMH, KEGG or MetaCyc, so a group may be only a fragment of its pathway.

1. (S)-methylmalonyl-CoA carboxy-lyase (propanoyl-CoA-forming), EC 4.1.1.41, 4.1.1.94, 7.2.4.3
   H+ + D-methylmalonyl-CoA => CO2 + Propionyl-CoA  (cytosol)
   Genes: (BF3292 and BF1137) or BF3289
   KEGG R00923

2. propanoyl-CoA:formate C-propanoyltransferase, EC 2.3.1.-, 2.3.1.54
   CoA + 2-Oxobutyrate <=> Formate + Propionyl-CoA  (cytosol)
   Genes: BF4383 and BF1339
   KEGG R06987

3. propanoyl-CoA:phosphate propanoyltransferase, EC 2.3.1.-, 2.3.1.222, 2.3.1.8
   Phosphate + Propionyl-CoA <=> CoA + Propionyl phosphate  (cytosol)
   Genes: BF0478
   KEGG R00921

4. ATP:propanoate phosphotransferase, EC 2.7.2.1, 2.7.2.15
   ATP + Propionate <=> ADP + Propionyl phosphate  (cytosol)
   Genes: BF0479
   KEGG R01353

5. glycerone-phosphate phosphate-lyase (methylglyoxal-forming), EC 4.2.3.3
   Glycerone-phosphate => Phosphate + 2-Oxopropanal  (cytosol)
   Genes: BF3853
   KEGG R01016

6. Propane-1,2-diol:NAD+ oxidoreductase, EC 1.1.1.77
   NAD + 1,2-Propanediol <=> NADH + H+ + L-Lactaldehyde  (cytosol)
   Genes: BF0254
   KEGG R02257